Carbohydrate Metabolism in an organism or community that the file does not name
Subsystem of SRR9222324.asm1 (Gibbons-Lab/2021_microbiome_course_data), a genome-scale metabolic model of an organism or community that the file does not name. It holds 10 reactions and 6 genes.
The model file names no subsystems; reactions are grouped by the subsystem or pathway that their identifiers have in BiGG, VMH, KEGG or MetaCyc, so a group may be only a fragment of its pathway.

1. Acetate CoA ligase AMP-forming
   Acetate + ATP => Acetyl adenylate + Diphosphate  (cytosol)
   Genes: k141_34_82

2. Acetyl adenylate CoA ligase AMP-forming
   Acetyl adenylate + CoA <=> Acetyl-CoA + AMP  (cytosol)
   Genes: k141_34_82

3. N-acetyl-D-mannosamine kinase
   N-Acetyl-D-mannosamine + ATP => N-Acetyl-D-mannosamine 6-phosphate + ADP + H+  (cytosol)
   Genes: k141_13_193

4. Alpha-D-Glucose 1-epimerase
   D-Glucose <=> Beta-D-Glucose  (cytosol)

5. ATP D-glucose 6-phosphotransferase
   ATP + Beta-D-Glucose => ADP + Beta D glucose 6 phosphate + H+  (cytosol)
   Genes: k141_34_128

6. Aldose 1-epimerase, EC 5.1.3.3
   Alpha D-glucose <=> D-Glucose  (cytosol)
   Genes: k141_13_4

7. Hexokinase (D-glucose:ATP)
   ATP + D-Glucose => ADP + D-Glucose 6-phosphate + H+  (cytosol)
   Genes: k141_34_128

8. Phosphoglycolate phosphatase
   2-Phosphoglycolate + H2O => Glycolate + Phosphate  (cytosol)
   Genes: k141_21_8

9. 6-pyruvoyltetrahydropterin synthase
   2-Amino-4-hydroxy-6-(erythro-1,2,3-trihydroxypropyl)dihydropteridine triphosphate <=> 6-Pyruvoyl-5,6,7,8-tetrahydropterin + Inorganic triphosphate  (cytosol)

10. Tagatose-6-phosphate kinase
   ATP + D-Tagatose 6-phosphate => ADP + D-Tagatose 1,6-biphosphate + H+  (cytosol)
   Genes: k141_37_50

Genes: k141_34_82, k141_13_193, k141_34_128, k141_13_4, k141_21_8, k141_37_50